AGORA2 Eubacterium siraeum V10Sc8a: Bile acid metabolism
Organism: Eubacterium siraeum V10Sc8a
4 reactions and 1 gene.

1. Glycochenodeoxycholate hydrolysis by bile salt hydrolase (EC 3.5.1.24)
   glycochenodeoxycholate + Water → chenodeoxycholate + Glycine + proton  (extracellular space)
   Genes: 717961.3.1770.peg

2. Glycocholate hydrolysis by bile salt hydrolase (EC 3.5.1.24)
   glycocholate + Water → Cholate + Glycine + proton  (extracellular space)
   Genes: 717961.3.1770.peg

3. Taurochenodeoxycholate hydrolysis by bile salt hydrolase (EC 3.5.1.24, EC 3.5.1.74)
   Water + taurochenodeoxycholate → chenodeoxycholate + proton + Taurine  (extracellular space)
   Genes: 717961.3.1770.peg

4. Taurocholate hydrolysis by bile salt hydrolase (EC 3.5.1.24)
   Water + taurocholate → Cholate + proton + Taurine  (extracellular space)
   Genes: 717961.3.1770.peg